One subsystem of created_PA14 (Linelili/Creation_Pipeline), a genome-scale metabolic model of Pseudomonas aeruginosa UCBPP-PA14: 9 reactions and 8 genes.

1. UDP-N-acetylenolpyruvoylglucosamine reductase, EC 1.1.1.158
   NADP + UDP-MurNAc ⇌ NADPH + H+ + UDP-N-acetylglucosamine enolpyruvate  (cytosol)
   Genes: PA14_25550

2. UDP-N-acetylglucosamine 1-carboxyvinyltransferase, EC 2.5.1.7
   UDP-N-acetylglucosamine + Phosphoenolpyruvate ⇌ Phosphate + H+ + UDP-N-acetylglucosamine enolpyruvate  (cytosol)
   Genes: PA14_57810
   Note: *JAB 02/18/14 - involved in peptidoglycan synthesis, essentiality is likely due to biomass formulation (and function is important even though gene is not indicated essential?)

3. UDP-N-acetyl-mannosamine (2NAc3N) acid acetylase
   Acetyl-ACP + UDP-N-acetyl-D-mannosamine (2NAc3N) acid ⇌ ACP + UDP-N-acetyl-D-manosamine (2NAc3NAc) acid  (cytosol)
   Genes: PA14_69170
   Note: *JAB 01/19/15 - Hit from PA3157 to PA14_69170 (1e-50), gene is well outside of operon but annotated o-antigen acetylase, no hits to PA3156 so removing; ASB 03/24/14 - tentative subsystem assignment

4. N-acetylglucosamine-6-phosphate deacetylase, EC 3.5.1.25
   H2O + N-Acetyl-D-glucosamine 6-phosphate ⇌ Acetate + D-Glucosamine phosphate  (cytosol)
   Genes: PA14_15820

5. phosphoglucosamine mutase, EC 5.4.2.10, 5.4.2.2
   D-Glucosamine1-phosphate ⇌ D-Glucosamine phosphate  (cytosol)
   Genes: PA14_62840

6. glucosamine-1-phosphate N-acetyltransferase, EC 2.3.1.157, 2.3.1.4
   Acetyl-CoA + D-Glucosamine1-phosphate → CoA + H+ + N-Acetyl-D-glucosamine1-phosphate  (cytosol)
   Genes: PA14_73220
   Note: *JAB 02/18/14 - Metacyc confirms that UDP-N-acetyl-D-glucosamine is essential to peptidoglycan and LPS in E. coli, essentiality is likely due to biomass formulation (and function is important even though gene is not indicated essential?), unsure of other pathways to formation of UDP acetylglucosamine

7. UDP-N-acetylglucosamine diphosphorylase, EC 2.7.7.23
   UTP + N-Acetyl-D-glucosamine1-phosphate ⇌ PPi + UDP-N-acetylglucosamine  (cytosol)
   Genes: PA14_73220
   Note: *JAB 02/18/14 - involved in peptidoglycan synthesis, essentiality is likely due to biomass formulation (and function is important even though gene is not indicated essential?)

8. UDP-N-acetylglucosamine 4-epimerase, EC 5.1.3.7
   UDP-N-acetylglucosamine ⇌ UDP-N-acetyl-D-galactosamine  (cytosol)
   Genes: PA14_23470

9. UDP-N-acetyl fucosamine synthase
   NAD + H+ + UDP-N-acetyl-D-galactosamine ⇌ H2O + NADH + UDP-N-acetyl fucosamine  (cytosol)
   Genes: PA14_23450
   Note: *JAB 01/19/15 - very tentative replacement of PA3146 with PA14_23450, no good replacement for PA3158 so removing for now; JAB 06/30/14 - changed cofactor to NAD bc of usage in iMO1056/iMO1086; *ASB 03/24/14 - tentative subsystem assignment

Genes: PA14_23450, PA14_25550, PA14_69170, PA14_23470, PA14_15820, PA14_57810, PA14_62840, PA14_73220

Subsystem: Amino sugar and nucleotide sugar metabolism